Lipids in an organism or community that the file does not name
Subsystem of SRR9205748.asm1 (Gibbons-Lab/2021_microbiome_course_data), a genome-scale metabolic model of an organism or community that the file does not name. It holds 7 reactions and 8 genes.
The model file names no subsystems; reactions are grouped by the subsystem or pathway that their identifiers have in BiGG, VMH, KEGG or MetaCyc, so a group may be only a fragment of its pathway.

- Decanoyl CoA + NAD+ <=> Trans-Dec-2-enoyl-CoA + H+ + NADH in the cytosol. Acyl CoA dehydrogenase  decanoyl CoA (EC 1.3.99.3), encoded by k141_40_24.
- Dodecanoyl CoA n C120CoA + NAD+ <=> H+ + NADH + Trans Dodec 2 enoyl CoA in the cytosol. Acyl CoA dehydrogenase  dodecanoyl CoA, encoded by k141_40_24.
- (S)-3-Hydroxydodecanoyl-CoA <=> H2O + Trans Dodec 2 enoyl CoA in the cytosol. 3 hydroxyacyl CoA dehydratase  3 hydroxydodecanoyl CoA (EC 4.2.1.17, 4.2.1.74), encoded by k141_52_39.
- NAD+ + Palmitoyl-CoA (n-C16:0CoA) <=> H+ + Trans-Hexadec-2-enoyl-CoA + NADH in the cytosol. Acyl-CoA dehydrogenase (hexadecanoyl-CoA), encoded by k141_40_24.
- Acetoacetyl-CoA + H+ + NADH <=> S 3 Hydroxybutyryl CoA + NAD+ in the cytosol. 3 hydroxyacyl CoA dehydrogenase  acetoacetyl CoA (EC 1.1.1.35), no gene assigned.
- S 3 Hydroxybutyryl CoA <=> Crotonoyl-CoA + H2O in the cytosol. 3 hydroxyacyl CoA dehydratase  3 hydroxybutanoyl CoA (EC 4.2.1.150, 4.2.1.17, 4.2.1.55), encoded by k141_52_39.
- Acetyl-CoA + 17 H+ + 6 Malonyl CoA + 12 NADPH => 6 CO2 + 7 CoA + 5 H2O + 12 NADP+ + Tetradecanoate (n-C14:0) in the cytosol. B-ketoacyl synthetase (n-C14:0) (EC 2.3.1.41), encoded by (k141_102_148 and k141_64_10 and k141_64_433 and k141_81_223) or (k141_102_148 and k141_34_68 and k141_44_3 and k141_64_10 and k141_64_433).